AGORA2 Escherichia coli P0304816 13: Thiamine metabolism
Organism: Escherichia coli P0304816 13
14 reactions and 14 genes.

- 5-amino-1-(5-phospho-D-ribosyl)imidazole + H2O => 4-Amino-5-hydroxymethyl-2-methylpyrimidine + glycolaldehyde + 0.5 O2 + phosphate in the cytosol. 4-amino-5-hydroxymethyl-2-methylpyrimidine synthetase, encoded by ECP030481613_RS03900. MetaNetX MNXR80464.
- 4-Amino-5-hydroxymethyl-2-methylpyrimidine + ATP => 4-Amino-2-methyl-5-phosphomethylpyrimidine + ADP + H+ in the cytosol. hydroxymethylpyrimidine kinase (ATP) (EC 2.7.1.49), encoded by ECP030481613_RS13450. MetaNetX MNXR2985.
- 4-Amino-2-methyl-5-phosphomethylpyrimidine + ATP => 2-Methyl-4-amino-5-hydroxymethylpyrimidine diphosphate + ADP in the cytosol. phosphomethylpyrimidine kinase (EC 2.7.4.7), encoded by 1116189.3.2259_18.peg. MetaNetX MNXR69768.
- 2-Methyl-4-amino-5-hydroxymethylpyrimidine diphosphate + 4-Methyl-5-(2-phosphoethyl)-thiazole + H+ => Diphosphate + Thiamin monophosphate in the cytosol. thiamine-phosphate diphosphorylase (EC 2.5.1.3), encoded by ECP030481613_RS03905. MetaNetX MNXR55960.
- H2O + Thiamin monophosphate => phosphate + Thiamin in the cytosol. Thiamin Phosphatase (EC 3.1.3.1, 3.1.3.100, 3.1.3.2), no gene assigned. KEGG R02135; MetaNetX MNXR104823.
- ATP + Thiamin => ADP + H+ + Thiamin monophosphate in the cytosol. thiamine kinase (EC 2.7.1.89), encoded by ECP030481613_RS0124485.
- ATP + Thiamin monophosphate => ADP + Thiamine diphosphate in the cytosol. thiamine-phosphate kinase (EC 2.7.4.16), encoded by ECP030481613_RS22040.
- 2-Methyl-4-amino-5-hydroxymethylpyrimidine diphosphate + 4-Methyl-5-[2-(phosphonooxy)ethyl]-1,3-thiazole-2-carboxylate + 2 H+ <=> CO2 + Diphosphate + Thiamin monophosphate in the cytosol. Thiamine-phosphate diphosphorylase, encoded by 1116189.3.4299_5.peg.
- 5-amino-1-(5-phospho-D-ribosyl)imidazole + H2O + NAD+ => 4-Amino-2-methyl-5-phosphomethylpyrimidine + 2 Formate + 3 H+ + NADH in the cytosol. 4-amino-2-methyl-5-phosphomethylpyrimidine synthetase, no gene assigned. MetaNetX MNXR68362.
- 5-amino-1-(5-phospho-D-ribosyl)imidazole + S-Adenosyl-L-methionine => 4-Amino-2-methyl-5-phosphomethylpyrimidine + carbon monoxide + 5-Deoxyadenosine + Formate + 2 H+ + L-methionine in the cytosol. 4-amino-2-methyl-5-phosphomethylpyrimidine synthetase, encoded by 1116189.3.4300_16.peg.
- 4-Methyl-5-(2-hydroxyethyl)-thiazole + ATP => 4-Methyl-5-(2-phosphoethyl)-thiazole + ADP + H+ in the cytosol. hydroxyethylthiazole kinase (EC 2.7.1.50), encoded by ECP030481613_RS13445. MetaNetX MNXR2946.
- Adenylyl-[ThiS protein] + S-sulfanylcysteine-[IscS protein] + NADPH <=> AMP + HS-[IscS protein] + NADP+ + Thiocarboxy-[ThiS protein] in the cytosol. tRNA uracil 4-sulfurtransferase, encoded by 1116189.3.411_21.peg.
- 1-deoxy-D-xylulose 5-phosphate + Iminoglycine + Thiocarboxy-[ThiS protein] <=> 2-[(2R,5Z)-2-Carboxy-4-methylthiazol-5(2H)-ylidene]ethyl phosphate + 2 H2O + H+ + [ThiS protein] in the cytosol. Thiazole synthase, encoded by 1116189.3.4296.peg.
- ATP + L-cysteine + 1-deoxy-D-xylulose 5-phosphate + L-tyrosine => 4-Hydroxy-benzyl alcohol + 4-Methyl-5-(2-phosphoethyl)-thiazole + L-alanine + AMP + CO2 + H2O + H+ + Diphosphate in the cytosol. thiazole phosphate synthesis, encoded by unknown genes and ECP030481613_RS03920 and ECP030481613_RS03910 and unknown gene and ECP030481613_RS03915. MetaNetX MNXR69971.

Genes: ECP030481613_RS03900, 1116189.3.4300_16.peg, 1116189.3.4296.peg, ECP030481613_RS13445, ECP030481613_RS13450, 1116189.3.2259_18.peg, 1116189.3.411_21.peg, ECP030481613_RS03920, ECP030481613_RS03910, ECP030481613_RS03915, ECP030481613_RS0124485, ECP030481613_RS22040, ECP030481613_RS03905, 1116189.3.4299_5.peg